GCF_019130895.1 (pascalaldo/bigg_models_data): Amino acids and related molecules
Organism: an organism or community that the file does not name
7 reactions and 7 genes.
The model file names no subsystems; reactions are grouped by the subsystem or pathway that their identifiers have in BiGG, VMH, KEGG or MetaCyc, so a group may be only a fragment of its pathway.

1. D alanyl aminopeptidase, EC 3.4.13.22
   D-Alanyl-D-alanine + H2O -> 2 D-Alanine  (extracellular space)
   Genes: CLOINNGCF_019130895_19950

2. Imidazole glycerol 3 phosphate synthase, EC 2.4.2.-, 4.1.3.-
   L-Glutamine + 5-[(5-phospho-1-deoxyribulos-1-ylamino)methylideneamino]-1-(5-phosphoribosyl)imidazole-4-carboxamide -> 5-Amino-1-(5-Phospho-D-ribosyl)imidazole-4-carboxamide + D-erythro-1-(Imidazol-4-yl)glycerol 3-phosphate + L-Glutamate + H+  (cytosol)
   Genes: CLOINNGCF_019130895_12480

3. Imidazoleglycerol phosphate dehydratase, EC 4.2.1.19
   D-erythro-1-(Imidazol-4-yl)glycerol 3-phosphate -> H2O + 3-(Imidazol-4-yl)-2-oxopropyl phosphate  (cytosol)
   Genes: CLOINNGCF_019130895_12465

4. Histidinol phosphate transaminase, EC 2.6.1.9
   L-Glutamate + 3-(Imidazol-4-yl)-2-oxopropyl phosphate <-> 2-Oxoglutarate + L-Histidinol phosphate  (cytosol)
   Genes: CLOINNGCF_019130895_12470

5. Ornithine carbamoyltransferase, EC 2.1.3.3
   Carbamoyl phosphate + L Ornithine <-> L-Citrulline + H+ + Phosphate  (cytosol)
   Genes: CLOINNGCF_019130895_13120

6. L methionine S oxide reductase  trdrd, EC 1.8.4.13, 1.8.4.14
   L Methionine S oxide + Reduced thioredoxin -> H2O + L-Methionine + Oxidized thioredoxin  (cytosol)
   Genes: CLOINNGCF_019130895_17605 or CLOINNGCF_019130895_18580

7. L methionine S oxide reductase  H2O2
   Hydrogen peroxide + L-Methionine -> H2O + L Methionine S oxide  (cytosol)
   Genes: CLOINNGCF_019130895_17605

Genes: CLOINNGCF_019130895_19950, CLOINNGCF_019130895_12470, CLOINNGCF_019130895_12480, CLOINNGCF_019130895_12465, CLOINNGCF_019130895_17605, CLOINNGCF_019130895_18580, CLOINNGCF_019130895_13120